Cardiolipin Biosynthesis CL(i-13:0/i-21:0/i-21:0/a-15:0) (SMP0060115, PW061063)

Organism: Homo sapiens
Category: Disease

Description
Cardiolipin (CL) is an important component of the inner mitochondrial membrane where it constitutes about 20% of the total lipid composition. It is essential for the optimal function of numerous enzymes that are involved in mitochondrial energy metabolism. (Wikipedia) Cardiolipin biosynthesis occurs mainly in the mitochondria, but there also exists an alternative synthesis route for CDP-diacylglycerol that takes place in the endoplasmic reticulum. This second route may supplement this pathway. All membrane-localized enzymes are coloured dark green in the image. First, dihydroxyacetone phosphate (or glycerone phosphate) from glycolysis is used by the cytosolic enzyme glycerol-3-phosphate dehydrogenase [NAD(+)] to synthesize sn-glycerol 3-phosphate. Second, the mitochondrial outer membrane enzyme glycerol-3-phosphate acyltransferase esterifies an acyl-group to the sn-1 position of sn-glycerol 3-phosphate to form 1-acyl-sn-glycerol 3-phosphate (lysophosphatidic acid or LPA). Third, the enzyme 1-acyl-sn-glycerol-3-phosphate acyltransferase converts LPA into phosphatidic acid (PA or 1,2-diacyl-sn-glycerol 3-phosphate) by esterifying an acyl-group to the sn-2 position of the glycerol backbone. PA is then transferred to the inner mitochondrial membrane to continue cardiolipin synthesis. Fourth, magnesium-dependent phosphatidate cytidylyltransferase catalyzes the conversion of PA into CDP-diacylglycerol. Fifth, CDP-diacylglycerol--glycerol-3-phosphate 3-phosphatidyltransferase synthesizes phosphatidylglycerophosphate (PGP). Sixth, phosphatidylglycerophosphatase and protein-tyrosine phosphatase dephosphorylates PGP to form phosphatidylglycerol (PG). Last, cardiolipin synthase catalyzes the synthesis of cardiolipin by transferring a phosphatidyl group from a second CDP-diacylglycerol to PG. It requires a divalent metal cation cofactor. Newly synthesized cardiolipins undergo remodeling, a process carried out by the enzyme tafazzin. A mutated tafazzin gene disrupts this post-synthetic remodeling and causes Barth syndrome (BTHS), an X-linked human disease (PMID: 16973164). BTHS patients seem to lack acyl specificity and consequently, many potential cardiolipin species can exist (PMID: 16226238).

Proteins
Phosphatidate cytidylyltransferase 2 (CDS2, O95674); Cardiolipin synthase (CRLS1, Q9UJA2); CDP-diacylglycerol--glycerol-3-phosphate 3-phosphatidyltransferase, mitochondrial (PGS1, Q32NB8); Glycerol-3-phosphate acyltransferase 1, mitochondrial (GPAM, Q9HCL2); Glycerol-3-phosphate dehydrogenase [NAD(+)], cytoplasmic (GPD1, P21695); Phosphatidylglycerophosphatase and protein-tyrosine phosphatase 1 (PTPMT1, Q8WUK0); 1-acyl-sn-glycerol-3-phosphate acyltransferase epsilon (AGPAT5, Q9NUQ2)

Metabolites
CDP-DG(i-13:0/i-21:0); CDP-DG(i-21:0/a-15:0); CL(i-13:0/i-21:0/i-21:0/a-15:0); Coenzyme A; Cytidine monophosphate; Cytidine triphosphate; Dihydroxyacetone phosphate; Glycerol 3-phosphate; Hydrogen Ion; Isoheneicosanoyl-CoA; Isotridecanoyl-CoA; LPA(i-13:0/0:0); NAD; NADH; PA(i-13:0/i-21:0); PG(i-13:0/i-21:0); PGP(i-13:0/i-21:0); Phosphate; Pyrophosphate; Water

Steps
1. NADH + Dihydroxyacetone phosphate + Hydrogen Ion => NAD + Glycerol 3-phosphate; catalyst: Glycerol-3-phosphate dehydrogenase [NAD(+)], cytoplasmic (GPD1)
2. Isotridecanoyl-CoA + Glycerol 3-phosphate => Coenzyme A + LPA(i-13:0/0:0); catalyst: Glycerol-3-phosphate acyltransferase 1, mitochondrial (GPAM)
3. LPA(i-13:0/0:0) + Isoheneicosanoyl-CoA => Coenzyme A + PA(i-13:0/i-21:0); catalyst: 1-acyl-sn-glycerol-3-phosphate acyltransferase epsilon (AGPAT5)
4. Cytidine triphosphate + PA(i-13:0/i-21:0) => CDP-DG(i-13:0/i-21:0) + Pyrophosphate; catalyst: Phosphatidate cytidylyltransferase 2 (CDS2); EC 2.7.7.41
5. CDP-DG(i-13:0/i-21:0) + Glycerol 3-phosphate => Cytidine monophosphate + PGP(i-13:0/i-21:0); catalyst: CDP-diacylglycerol--glycerol-3-phosphate 3-phosphatidyltransferase, mitochondrial (PGS1); EC 2.7.8.5
6. PGP(i-13:0/i-21:0) + Water => PG(i-13:0/i-21:0) + Phosphate; catalyst: Phosphatidylglycerophosphatase and protein-tyrosine phosphatase 1 (PTPMT1)
7. PG(i-13:0/i-21:0) + CDP-DG(i-21:0/a-15:0) => Cytidine monophosphate + CL(i-13:0/i-21:0/i-21:0/a-15:0); catalyst: Cardiolipin synthase (CRLS1)

Linked pathways
Glycolysis via Dihydroxyacetone phosphate

References
PMID 16678169, PMID 21173190, PMID 22409430, PMID 18238778, PMID 16460752, PMID 24549054, PMID 7772607, PMID 14702039, PMID 17974005